filtered-Reactions.tbl (DriesClose/Validation-PaRMMoSaHN): C4 photosynthetic carbon assimilation cycle, NADP-ME type
Organism: an organism or community that the file does not name
3 reactions and 4 genes.

1. (S)-Malate:NADP+ oxidoreductase(oxaloacetate-decarboxylating) (rxn00161_c0), EC 1.1.1.40
   NADP + L-Malate => CO2 + Pyruvate + NADPH  (cytosol)
   Genes: HFBJIN_20495 or HFBJIN_26290

2. ATP:pyruvate,phosphate phosphotransferase (rxn00151_c0), EC 2.7.9.1
   Phosphate + Pyruvate + ATP => PPi + 2 H+ + AMP + Phosphoenolpyruvate  (cytosol)
   Genes: HFBJIN_04710

3. oxaloacetate carboxy-lyase (pyruvate-forming) (rxn00162_c0), EC 1.1.1.38
   H+ + Oxaloacetate => CO2 + Pyruvate  (cytosol)
   Genes: HFBJIN_25400 or HFBJIN_20495 or HFBJIN_26290